One subsystem of blankName (saracardoso/Metabolic_Models), a genome-scale metabolic model of Homo sapiens: 55 reactions and 11 genes.

reaction | equation | compartment | EC | gene rule | PMID
MAR02942 | AMP + lauroyl-CoA + PPi -> ATP + CoA + lauric acid | endoplasmic reticulum | 6.2.1.3 | ACSL4 or ACSBG1 or ACSL3 or ACSBG2 or SLC27A2 or ACSL1 or ACSL6 or ACSL5 or MEIKIN | - Closed in the default model.
MAR02943 | AMP + PPi + tridecanoyl-CoA -> ATP + CoA + tridecylic acid | endoplasmic reticulum | 6.2.1.3 | ACSL4 or ACSBG1 or ACSL3 or ACSBG2 or SLC27A2 or ACSL1 or ACSL6 or ACSL5 or MEIKIN | - Closed in the default model.
MAR02944 | AMP + myristoyl-CoA + PPi -> ATP + CoA + myristic acid | endoplasmic reticulum | 6.2.1.3 | ACSL4 or ACSBG1 or ACSL3 or ACSBG2 or SLC27A2 or ACSL1 or ACSL6 or ACSL5 or MEIKIN | - Closed in the default model.
MAR02945 | 5-tetradecenoyl-CoA + AMP + PPi -> ATP + CoA + physeteric acid | endoplasmic reticulum | 6.2.1.3 | ACSL4 or ACSBG1 or ACSL3 or ACSBG2 or SLC27A2 or ACSL1 or ACSL6 or ACSL5 or MEIKIN | - Closed in the default model.
MAR02946 | (9E)-tetradecenoic acid + ATP + CoA -> (9E)-tetradecenoyl-CoA + AMP + PPi | endoplasmic reticulum | 6.2.1.3 | ACSL4 or ACSBG1 or ACSL3 or ACSBG2 or SLC27A2 or ACSL1 or ACSL6 or ACSL5 or MEIKIN | - Closed in the default model.
MAR02947 | (7Z)-tetradecenoic acid + ATP + CoA -> (7Z)-tetradecenoyl-CoA + AMP + PPi | endoplasmic reticulum | 6.2.1.3 | ACSL4 or ACSBG1 or ACSL3 or ACSBG2 or SLC27A2 or ACSL1 or ACSL6 or ACSL5 or MEIKIN | - Closed in the default model.
MAR02948 | AMP + pentadecanoyl-CoA + PPi -> ATP + CoA + pentadecylic acid | endoplasmic reticulum | 6.2.1.3 | ACSL4 or ACSBG1 or ACSL3 or ACSBG2 or SLC27A2 or ACSL1 or ACSL6 or ACSL5 or MEIKIN | - Closed in the default model.
MAR02949 | AMP + palmitoyl-CoA + PPi -> ATP + CoA + palmitate | endoplasmic reticulum | 6.2.1.3 | ACSL4 or ACSBG1 or ACSL3 or ACSBG2 or SLC27A2 or ACSL1 or ACSL6 or ACSL5 or MEIKIN | 8584017, 10548543, 17379924, 17681178, 10548543 Closed in the default model.
MAR02951 | 7-hexadecenoyl-CoA + AMP + PPi -> 7-palmitoleic acid + ATP + CoA | endoplasmic reticulum | 6.2.1.3 | ACSL4 or ACSBG1 or ACSL3 or ACSBG2 or SLC27A2 or ACSL1 or ACSL6 or ACSL5 or MEIKIN | - Closed in the default model.
MAR02952 | AMP + palmitoleoyl-CoA + PPi <-> ATP + CoA + palmitolate | endoplasmic reticulum | 6.2.1.3 | ACSL4 or ACSBG1 or ACSL3 or ACSBG2 or SLC27A2 or ACSL1 or ACSL6 or ACSL5 or MEIKIN | 8584017, 9784915, 10479480
MAR02954 | AMP + heptadecanoyl-CoA + PPi -> ATP + CoA + margaric acid | endoplasmic reticulum | 6.2.1.3 | ACSL4 or ACSBG1 or ACSL3 or ACSBG2 or SLC27A2 or ACSL1 or ACSL6 or ACSL5 or MEIKIN | - Closed in the default model.
MAR02955 | (10Z)-heptadecenoic acid + ATP + CoA -> (10Z)-heptadecenoyl-CoA + AMP + PPi | endoplasmic reticulum | 6.2.1.3 | ACSL4 or ACSBG1 or ACSL3 or ACSBG2 or SLC27A2 or ACSL1 or ACSL6 or ACSL5 or MEIKIN | - Closed in the default model.
MAR02956 | 9-heptadecenoyl-CoA + AMP + PPi -> 9-heptadecylenic acid + ATP + CoA | endoplasmic reticulum | 6.2.1.3 | ACSL4 or ACSBG1 or ACSL3 or ACSBG2 or SLC27A2 or ACSL1 or ACSL6 or ACSL5 or MEIKIN | - Closed in the default model.
MAR02957 | AMP + PPi + stearoyl-CoA -> ATP + CoA + stearate | endoplasmic reticulum | 6.2.1.3 | ACSL4 or ACSBG1 or ACOT2 or ACSL3 or ACSBG2 or SLC27A2 or ACSL1 or ACSL6 or ACOT4 or ACSL5 or MEIKIN | 8584017 Closed in the default model.
MAR02959 | ATP + CoA + oleate -> AMP + oleoyl-CoA + PPi | endoplasmic reticulum | 6.2.1.3 | ACSL4 or ACSBG1 or ACSL3 or ACSBG2 or SLC27A2 or ACSL1 or ACSL6 or ACSL5 or MEIKIN | 8584017 Closed in the default model.
MAR02961 | (9E)-octadecenoyl-CoA + AMP + PPi -> ATP + CoA + elaidate | endoplasmic reticulum | 6.2.1.3 | ACSL4 or ACSBG1 or ACSL3 or ACSBG2 or SLC27A2 or ACSL1 or ACSL6 or ACSL5 or MEIKIN | - Closed in the default model.
MAR02962 | (13Z)-octadecenoic acid + ATP + CoA -> (13Z)-octadecenoyl-CoA + AMP + PPi | endoplasmic reticulum | 6.2.1.3 | ACSL4 or ACSBG1 or ACSL3 or ACSBG2 or SLC27A2 or ACSL1 or ACSL6 or ACSL5 or MEIKIN | - Closed in the default model.
MAR02963 | AMP + cis-vaccenoyl-CoA + PPi -> ATP + cis-vaccenic acid + CoA | endoplasmic reticulum | 6.2.1.3 | ACSL4 or ACSBG1 or ACSL3 or ACSBG2 or SLC27A2 or ACSL1 or ACSL6 or ACSL5 or MEIKIN | - Closed in the default model.
MAR02964 | (6Z,9Z)-octadecadienoic acid + ATP + CoA -> (6Z,9Z)-octadecadienoyl-CoA + AMP + PPi | endoplasmic reticulum | 6.2.1.3 | ACSL4 or ACSBG1 or ACSL3 or ACSBG2 or SLC27A2 or ACSL1 or ACSL6 or ACSL5 or MEIKIN | - Closed in the default model.
MAR02965 | AMP + nonadecanoyl-CoA + PPi -> ATP + CoA + nonadecylic acid | endoplasmic reticulum | 6.2.1.3 | ACSL4 or ACSBG1 or ACSL3 or ACSBG2 or SLC27A2 or ACSL1 or ACSL6 or ACSL5 or MEIKIN | - Closed in the default model.
MAR02966 | AMP + eicosanoyl-CoA + PPi -> ATP + CoA + eicosanoate | endoplasmic reticulum | 6.2.1.3 | ACSL4 or ACSBG1 or ACSL3 or ACSBG2 or SLC27A2 or ACSL1 or ACSL6 or ACSL5 or MEIKIN | - Closed in the default model.
MAR02967 | (11Z)-eicosenoyl-CoA + AMP + PPi -> ATP + cis-gondoic acid + CoA | endoplasmic reticulum | 6.2.1.3 | ACSL4 or ACSBG1 or ACSL3 or ACSBG2 or SLC27A2 or ACSL1 or ACSL6 or ACSL5 or MEIKIN | - Closed in the default model.
MAR02968 | (13Z)-eicosenoic acid + ATP + CoA -> (13Z)-eicosenoyl-CoA + AMP + PPi | endoplasmic reticulum | 6.2.1.3 | ACSL4 or ACSBG1 or ACSL3 or ACSBG2 or SLC27A2 or ACSL1 or ACSL6 or ACSL5 or MEIKIN | - Closed in the default model.
MAR02969 | 9-eicosenoic acid + ATP + CoA -> 9-eicosenoyl-CoA + AMP + PPi | endoplasmic reticulum | 6.2.1.3 | ACSL4 or ACSBG1 or ACSL3 or ACSBG2 or SLC27A2 or ACSL1 or ACSL6 or ACSL5 or MEIKIN | - Closed in the default model.
MAR02970 | (8Z,11Z)-eicosadienoyl-CoA + AMP + PPi -> 8,11-eicosadienoic acid + ATP + CoA | endoplasmic reticulum | 6.2.1.3 | ACSL4 or ACSBG1 or ACSL3 or ACSBG2 or SLC27A2 or ACSL1 or ACSL6 or ACSL5 or MEIKIN | - Closed in the default model.
MAR02971 | (5Z,8Z,11Z)-eicosatrienoyl-CoA + AMP + PPi -> ATP + CoA + mead acid | endoplasmic reticulum | 6.2.1.3 | ACSL4 or ACSBG1 or ACSL3 or ACSBG2 or SLC27A2 or ACSL1 or ACSL6 or ACSL5 or MEIKIN | - Closed in the default model.
MAR02972 | AMP + heneicosanoyl-CoA + PPi -> ATP + CoA + henicosanoic acid | endoplasmic reticulum | 6.2.1.3 | ACSL4 or ACSBG1 or ACSL3 or ACSBG2 or SLC27A2 or ACSL1 or ACSL6 or ACSL5 or MEIKIN | - Closed in the default model.
MAR02973 | AMP + docosanoyl-CoA + PPi -> ATP + behenic acid + CoA | endoplasmic reticulum | 6.2.1.3 | ACSL4 or ACSBG1 or ACSL3 or ACSBG2 or SLC27A2 or ACSL1 or ACSL6 or ACSL5 or MEIKIN | - Closed in the default model.
MAR02974 | (13Z)-docosenoyl-CoA + AMP + PPi -> ATP + cis-erucic acid + CoA | endoplasmic reticulum | 6.2.1.3 | ACSL4 or ACSBG1 or ACSL3 or ACSBG2 or SLC27A2 or ACSL1 or ACSL6 or ACSL5 or MEIKIN | - Closed in the default model.
MAR02975 | (11Z)-docosenoyl-CoA + AMP + PPi -> ATP + cis-cetoleic acid + CoA | endoplasmic reticulum | 6.2.1.3 | ACSL4 or ACSBG1 or ACSL3 or ACSBG2 or SLC27A2 or ACSL1 or ACSL6 or ACSL5 or MEIKIN | - Closed in the default model.
MAR02976 | AMP + PPi + tricosanoyl-CoA -> ATP + CoA + tricosanoic acid | endoplasmic reticulum | 6.2.1.3 | ACSL4 or ACSBG1 or ACSL3 or ACSBG2 or SLC27A2 or ACSL1 or ACSL6 or ACSL5 or MEIKIN | - Closed in the default model.
MAR02977 | AMP + PPi + tetracosanoyl-CoA -> ATP + CoA + lignocerate | endoplasmic reticulum | 6.2.1.3 | ACSL4 or ACSBG1 or ACSL3 or ACSBG2 or SLC27A2 or ACSL1 or ACSL6 or ACSL5 or MEIKIN | - Closed in the default model.
MAR02978 | (15Z)-tetracosenoyl-CoA + AMP + PPi -> ATP + CoA + nervonic acid | endoplasmic reticulum | 6.2.1.3 | ACSL4 or ACSBG1 or ACSL3 or ACSBG2 or SLC27A2 or ACSL1 or ACSL6 or ACSL5 or MEIKIN | - Closed in the default model.
MAR02979 | AMP + hexacosanoyl-CoA + PPi -> ATP + cerotic acid + CoA | endoplasmic reticulum | 6.2.1.3 | ACSL4 or ACSBG1 or ACSL3 or ACSBG2 or SLC27A2 or ACSL1 or ACSL6 or ACSL5 or MEIKIN | - Closed in the default model.
MAR02980 | AMP + hexacosenoyl-CoA + PPi -> ATP + CoA + ximenic acid | endoplasmic reticulum | 6.2.1.3 | ACSL4 or ACSBG1 or ACSL3 or ACSBG2 or SLC27A2 or ACSL1 or ACSL6 or ACSL5 or MEIKIN | - Closed in the default model.
MAR02981 | AMP + linolenoyl-CoA + PPi -> ATP + CoA + linolenate | endoplasmic reticulum | 6.2.1.3 | ACSL4 or ACSBG1 or ACSL3 or ACSBG2 or SLC27A2 or ACSL1 or ACSL6 or ACSL5 or MEIKIN | - Closed in the default model.
MAR02982 | (6Z,9Z,12Z,15Z)-octadecatetraenoyl-CoA + AMP + PPi -> ATP + CoA + stearidonic acid | endoplasmic reticulum | 6.2.1.3 | ACSL4 or ACSBG1 or ACSL3 or ACSBG2 or SLC27A2 or ACSL1 or ACSL6 or ACSL5 or MEIKIN | - Closed in the default model.
MAR02983 | (8Z,11Z,14Z,17Z)-eicosatetraenoyl-CoA + AMP + PPi -> ATP + CoA + omega-3-arachidonic acid | endoplasmic reticulum | 6.2.1.3 | ACSL4 or ACSBG1 or ACSL3 or ACSBG2 or SLC27A2 or ACSL1 or ACSL6 or ACSL5 or MEIKIN | - Closed in the default model.
MAR02984 | (5Z,8Z,11Z,14Z,17Z)-eicosapentaenoyl-CoA + AMP + PPi -> ATP + CoA + EPA | endoplasmic reticulum | 6.2.1.3 | ACSL4 or ACSBG1 or ACSL3 or ACSBG2 or SLC27A2 or ACSL1 or ACSL6 or ACSL5 or MEIKIN | 10479480, 9784915, 10479480, 9784915 Closed in the default model.
MAR02985 | (7Z,10Z,13Z,16Z,19Z)-docosapentaenoyl-CoA + AMP + PPi -> ATP + CoA + DPA | endoplasmic reticulum | 6.2.1.3 | ACSL4 or ACSBG1 or ACSL3 or ACSBG2 or SLC27A2 or ACSL1 or ACSL6 or ACSL5 or MEIKIN | - Closed in the default model.
MAR02986 | (9Z,12Z,15Z,18Z,21Z)-TPA + ATP + CoA -> (9Z,12Z,15Z,18Z,21Z)-tetracosapentaenoyl-CoA + AMP + PPi | endoplasmic reticulum | 6.2.1.3 | ACSL4 or ACSBG1 or ACSL3 or ACSBG2 or SLC27A2 or ACSL1 or ACSL6 or ACSL5 or MEIKIN | - Closed in the default model.
MAR02987 | (6Z,9Z,12Z,15Z,18Z,21Z)-THA + ATP + CoA -> (6Z,9Z,12Z,15Z,18Z,21Z)-tetracosahexaenoyl-CoA + AMP + PPi | endoplasmic reticulum | 6.2.1.3 | ACSL4 or ACSBG1 or ACSL3 or ACSBG2 or SLC27A2 or ACSL1 or ACSL6 or ACSL5 or MEIKIN | 9784915, 9784915 Closed in the default model.
MAR02988 | (4Z,7Z,10Z,13Z,16Z,19Z)-docosahexaenoyl-CoA + AMP + PPi -> ATP + CoA + DHA | endoplasmic reticulum | 6.2.1.3 | ACSL4 or ACSBG1 or ACSL3 or ACSBG2 or SLC27A2 or ACSL1 or ACSL6 or ACSL5 or MEIKIN | - Closed in the default model.
MAR02989 | (11Z,14Z,17Z)-eicosatrienoic acid + ATP + CoA -> (11Z,14Z,17Z)-eicosatrienoyl-CoA + AMP + PPi | endoplasmic reticulum | 6.2.1.3 | ACSL4 or ACSBG1 or ACSL3 or ACSBG2 or SLC27A2 or ACSL1 or ACSL6 or ACSL5 or MEIKIN | - Closed in the default model.
MAR02990 | 13,16,19-docosatrienoic acid + ATP + CoA -> 13,16,19-docosatrienoyl-CoA + AMP + PPi | endoplasmic reticulum | 6.2.1.3 | ACSL4 or ACSBG1 or ACSL3 or ACSBG2 or SLC27A2 or ACSL1 or ACSL6 or ACSL5 or MEIKIN | - Closed in the default model.
MAR02991 | AMP + linoleoyl-CoA + PPi <-> ATP + CoA + linoleate | endoplasmic reticulum | 6.2.1.3 | ACSL4 or ACSBG1 or ACSL3 or ACSBG2 or SLC27A2 or ACSL1 or ACSL6 or ACSL5 or MEIKIN | 8584017
MAR02992 | AMP + gamma-linolenoyl-CoA + PPi -> ATP + CoA + gamma-linolenate | endoplasmic reticulum | 6.2.1.3 | ACSL4 or ACSBG1 or ACSL3 or ACSBG2 or SLC27A2 or ACSL1 or ACSL6 or ACSL5 or MEIKIN | 8584017 Closed in the default model.
MAR02994 | AMP + dihomo-gamma-linolenoyl-CoA + PPi <-> ATP + CoA + dihomo-gamma-linolenate | endoplasmic reticulum | 6.2.1.3 | ACSL4 or ACSBG1 or ACSL3 or ACSBG2 or SLC27A2 or ACSL1 or ACSL6 or ACSL5 or MEIKIN | -
MAR02996 | AMP + arachidonyl-CoA + PPi -> arachidonate + ATP + CoA | endoplasmic reticulum | 6.2.1.3 | ACSL4 or ACSBG1 or ACSL3 or ACSBG2 or SLC27A2 or ACSL1 or ACSL6 or ACSL5 or MEIKIN | 8584017, 12525535, 11889465 Closed in the default model.
MAR02998 | (7Z,10Z,13Z,16Z)-docosatetraenoyl-CoA + AMP + PPi -> adrenic acid + ATP + CoA | endoplasmic reticulum | 6.2.1.3 | ACSL4 or ACSBG1 or ACSL3 or ACSBG2 or SLC27A2 or ACSL1 or ACSL6 or ACSL5 or MEIKIN | - Closed in the default model.
MAR02999 | (9Z,12Z,15Z,18Z)-TTA + ATP + CoA -> (9Z,12Z,15Z,18Z)-tetracosatetraenoyl-CoA + AMP + PPi | endoplasmic reticulum | 6.2.1.3 | ACSL4 or ACSBG1 or ACSL3 or ACSBG2 or SLC27A2 or ACSL1 or ACSL6 or ACSL5 or MEIKIN | - Closed in the default model.
MAR03000 | (6Z,9Z,12Z,15Z,18Z)-TPA + ATP + CoA -> (6Z,9Z,12Z,15Z,18Z)-tetracosapentaenoyl-CoA + AMP + PPi | endoplasmic reticulum | 6.2.1.3 | ACSL4 or ACSBG1 or ACSL3 or ACSBG2 or SLC27A2 or ACSL1 or ACSL6 or ACSL5 or MEIKIN | 10479480, 9784915, 10479480, 9784915 Closed in the default model.
MAR03001 | (4Z,7Z,10Z,13Z,16Z)-DPA + ATP + CoA -> (4Z,7Z,10Z,13Z,16Z)-docosapentaenoyl-CoA + AMP + PPi | endoplasmic reticulum | 6.2.1.3 | ACSL4 or ACSBG1 or ACSL3 or ACSBG2 or SLC27A2 or ACSL1 or ACSL6 or ACSL5 or MEIKIN | - Closed in the default model.
MAR03002 | (11Z,14Z)-eicosadienoic acid + ATP + CoA -> (11Z,14Z)-eicosadienoyl-CoA + AMP + PPi | endoplasmic reticulum | 6.2.1.3 | ACSL4 or ACSBG1 or ACSL3 or ACSBG2 or SLC27A2 or ACSL1 or ACSL6 or ACSL5 or MEIKIN | - Closed in the default model.
MAR03003 | (13Z,16Z)-docosadienoic acid + ATP + CoA -> (13Z,16Z)-docosadienoyl-CoA + AMP + PPi | endoplasmic reticulum | 6.2.1.3 | ACSL4 or ACSBG1 or ACSL3 or ACSBG2 or SLC27A2 or ACSL1 or ACSL6 or ACSL5 or MEIKIN | - Closed in the default model.

Subsystem: Fatty acid activation (endoplasmic reticular)